A KEGG organism pathway
Organism: Microbacterium sp. HA-8 (Prokaryotes > Bacteria > Actinomycetota > Microbacterium)
Derived from the reference map by orthology, which does not show that the pathway is active here.

## Genes
AB2L57_04180: glycosyltransferase [K03208]
AB2L57_12825: MraY family glycosyltransferase [K02851; EC 2.7.8.33, 2.7.8.35]
AB2L57_03075: glycosyltransferase [K11936; EC 2.4.1.-]
epsC (AB2L57_12845): (GenBank) serine O-acetyltransferase EpsC [K00640; EC 2.3.1.30]
AB2L57_00930: glycosyltransferase [K13658; EC 2.4.1.251]

Name of this pathway: Exopolysaccharide biosynthesis - Microbacterium sp. HA-8
KEGG pathway mici00543
Class: Metabolism > Glycan biosynthesis and metabolism
